One subsystem of KBase model GCF_000063505.1, a genome-scale metabolic model of Synechococcus sp. WH 7803: 19 reactions and 17 genes.
The model file names no subsystems; reactions are grouped by the subsystem or pathway that their identifiers have in BiGG, VMH, KEGG or MetaCyc, so a group may be only a fragment of its pathway.

1. ATP:shikimate 3-phosphotransferase, EC 2.7.1.71
   ATP + Shikimate <=> ADP + H+ + 3-phosphoshikimate  (cytosol)
   Genes: SYNWH7803_RS10940

2. Phosphoenolpyruvate:3-phosphoshikimate 5-O-(1-carboxyvinyl)-transferase, EC 2.5.1.19
   Phosphoenolpyruvate + 3-phosphoshikimate <=> Phosphate + 5-O--1-Carboxyvinyl-3-phosphoshikimate  (cytosol)
   Genes: SYNWH7803_RS05070

3. 5-O-(1-Carboxyvinyl)-3-phosphoshikimate phosphate-lyase (chorismate-forming), EC 4.2.3.5
   5-O--1-Carboxyvinyl-3-phosphoshikimate => Phosphate + Chorismate  (cytosol)
   Genes: SYNWH7803_RS01765

4. Chorismate pyruvate-lyase (amino-accepting), EC 4.1.3.27
   L-Glutamine + Chorismate => Pyruvate + L-Glutamate + H+ + Anthranilate  (cytosol)
   Genes: SYNWH7803_RS02265 and SYNWH7803_RS11515

5. N-(5-Phospho-D-ribosyl)anthranilate:pyrophosphate phosphoribosyl-transferase, EC 2.4.2.18
   Anthranilate + PRPP => PPi + H+ + N-5-phosphoribosyl-anthranilate  (cytosol)
   Genes: SYNWH7803_RS05220

6. N-(5-Phospho-beta-D-ribosyl)anthranilate ketol-isomerase, EC 5.3.1.24
   N-5-phosphoribosyl-anthranilate <=> 1-(2-carboxyphenylamino)-1-deoxyribulose 5-phosphate  (cytosol)
   Genes: SYNWH7803_RS03335

7. 1-(2-Carboxyphenylamino)-1-deoxy-D-ribulose-5-phosphate carboxy-lyase(cyclizing), EC 4.1.1.48
   H+ + 1-(2-carboxyphenylamino)-1-deoxyribulose 5-phosphate => H2O + CO2 + Indoleglycerol phosphate  (cytosol)
   Genes: SYNWH7803_RS08575

8. (1S,2R)-1-C-(indol-3-yl)glycerol 3-phosphate D-glyceraldehyde-3-phosphate-lyase, EC 4.1.2.8, 4.2.1.20
   Indoleglycerol phosphate <=> Glyceraldehyde3-phosphate + indol  (cytosol)
   Genes: SYNWH7803_RS03700 and SYNWH7803_RS11370

9. L-serine hydro-lyase (adding indole; L-tryptophan-forming), EC 4.2.1.122, 4.2.1.20
   L-Serine + indol => H2O + L-Tryptophan  (cytosol)
   Genes: SYNWH7803_RS03700 and SYNWH7803_RS11370

10. Chorismate pyruvatemutase, EC 5.4.99.5
   Chorismate => Prephenate  (cytosol)
   Genes: SYNWH7803_RS09355

11. prephenate hydro-lyase (decarboxylating; phenylpyruvate-forming), EC 4.2.1.51, 4.2.1.91
   H+ + Prephenate => H2O + CO2 + Phenylpyruvate  (cytosol)
   Genes: SYNWH7803_RS01850

12. L-arogenate:2-oxoglutarate aminotransferase, EC 2.6.1.57, 2.6.1.78
   L-Aspartate + Prephenate => Oxaloacetate + Pretyrosine  (cytosol)

13. L-arogenate:NADP+ oxidoreductase, EC 1.3.1.78, 1.3.1.79
   NADP + Pretyrosine => NADPH + CO2 + L-Tyrosine  (cytosol)
   Genes: SYNWH7803_RS02195

14. L-arogenate:NAD+ oxidoreductase, EC 1.3.1.43, 1.3.1.79
   NAD + Pretyrosine => NADH + CO2 + L-Tyrosine  (cytosol)
   Genes: SYNWH7803_RS02195

15. chorismate pyruvate-lyase (amino-accepting; anthranilate-forming), EC 4.1.3.27
   NH3 + Chorismate => H2O + Pyruvate + H+ + Anthranilate  (cytosol)
   Genes: SYNWH7803_RS02265 and SYNWH7803_RS11515

16. Shikimate:NADP+ 3-oxidoreductase, EC 1.1.1.25, 1.1.1.282
   NADP + Shikimate <=> NADPH + H+ + 3-Dehydroshikimate  (cytosol)
   Genes: SYNWH7803_RS12450

17. Phosphoenolpyruvate:D-erythrose-4-phosphate C-(1-carboxyvinyl)transferase (phosphate hydrolysing, 2-carboxy-2-oxoethyl-forming), EC 2.5.1.54, 4.1.2.15
   H2O + Phosphoenolpyruvate + D-Erythrose4-phosphate => Phosphate + DAHP  (cytosol)
   Genes: SYNWH7803_RS12395

18. 2-Dehydro-3-deoxy-D-arabino-heptonate 7-phosphate phosphate-lyase (cyclyzing), EC 4.2.3.4
   DAHP => Phosphate + 5-Dehydroquinate  (cytosol)
   Genes: SYNWH7803_RS05940

19. 3-Dehydroquinate hydro-lyase, EC 4.2.1.10
   5-Dehydroquinate => H2O + 3-Dehydroshikimate  (cytosol)
   Genes: SYNWH7803_RS02775

Genes: SYNWH7803_RS03700, SYNWH7803_RS11370, SYNWH7803_RS02195, SYNWH7803_RS10940, SYNWH7803_RS05940, SYNWH7803_RS02265, SYNWH7803_RS11515, SYNWH7803_RS09355, SYNWH7803_RS12450, SYNWH7803_RS01850, SYNWH7803_RS01765, SYNWH7803_RS03335, SYNWH7803_RS05220, SYNWH7803_RS05070, SYNWH7803_RS02775, SYNWH7803_RS12395, SYNWH7803_RS08575

Subsystem: Phenylalanine, tyrosine and tryptophan biosynthesis